Propanoate metabolism in Staphylococcus aureus M0221
Subsystem of AGORA2 Staphylococcus aureus M0221, a genome-scale metabolic model of Staphylococcus aureus M0221, version 2.01. It holds 5 reactions and 7 genes.

- Acetoacetate + ATP + Coenzyme A => Acetoacetyl-CoA + AMP + Diphosphate in the cytosol. Acetoacetyl Coenzyme A:Acetate Coa-Transferase (EC 6.2.1.16), encoded by (SY3_RS08975 or SY3_RS10990 or SY3_RS09215) and unknown gene.
- 2-Oxobutanoate + Coenzyme A => Formate + Propanoyl-CoA in the cytosol. 2-Oxobutanoate formate lyase (EC 2.3.1.54), encoded by SY3_RS09175.
- hydrogenphosphate + Propanoyl-CoA => Coenzyme A + Propanoyl phosphate in the cytosol. Phosphate acetyltransferase (EC 2.3.1.8), encoded by SY3_RS11055.
- ADP + Propanoyl phosphate <=> ATP + Propionate in the cytosol. Propionate kinase (EC 2.7.2.1), encoded by SY3_RS16900.
- ATP + Coenzyme A + Propionate => ADP + hydrogenphosphate + Propanoyl-CoA in the cytosol. Acetate Coenzyme A Ligase (ADP-Forming) (EC 6.2.1.13), encoded by unknown gene and SY3_RS17010.